AGORA2 Acinetobacter baumannii OIFC047: Terpenoid backbone biosynthesis
Organism: Acinetobacter baumannii OIFC047
14 reactions and 8 genes.

1. 1-deoxy-D-xylulose 5-phosphate synthase (DXPS), EC 4.1.3.37
   Glyceraldehyde 3-phosphate + H+ + Pyruvate => CO2 + 1-deoxy-D-xylulose 5-phosphate  (cytosol)
   Genes: 903933.3.50.peg

2. 1-deoxy-D-xylulose reductoisomerase, reversible (DXPRIr), EC 1.1.1.267
   1-deoxy-D-xylulose 5-phosphate + H+ + NADPH <=> 2-C-methyl-D-erythritol 4-phosphate + NADP+  (cytosol)
   Genes: ACIN5047_RS18875

3. 2-C-methyl-D-erythritol 4-phosphate cytidylyltransferase (MEPCT), EC 2.7.7.60
   2-C-methyl-D-erythritol 4-phosphate + CTP + H+ => 4-(cytidine 5-diphospho)-2-C-methyl-D-erythritol + Diphosphate  (cytosol)
   Genes: ACIN5047_RS19285

4. 4-(cytidine 5-diphospho)-2-C-methyl-D-erythritol kinase (CDPMEK), EC 2.7.1.148
   4-(cytidine 5-diphospho)-2-C-methyl-D-erythritol + ATP => 2-phospho-4-(cytidine 5-diphospho)-2-C-methyl-D-erythritol + ADP + H+  (cytosol)
   Genes: ACIN5047_RS0103770

5. 2-C-methyl-D-erythritol 2,4-cyclodiphosphate synthase (MECDPS), EC 4.6.1.12
   2-phospho-4-(cytidine 5-diphospho)-2-C-methyl-D-erythritol => 2-C-methyl-D-erythritol 2,4-cyclodiphosphate + CMP  (cytosol)
   Genes: ACIN5047_RS18820

6. 2C-methyl-D-erythritol 2,4 cyclodiphosphate dehydratase (MECDPDH2), EC 1.17.7.1
   2-C-methyl-D-erythritol 2,4-cyclodiphosphate + NADH => 1-hydroxy-2-methyl-2-(E)-butenyl 4-diphosphate + H2O + NAD+  (cytosol)
   Genes: ACIN5047_RS11425

7. 1-hydroxy-2-methyl-2-(E)-butenyl 4-diphosphate reductase (dmpp) (DMPPS), EC 1.17.1.2
   1-hydroxy-2-methyl-2-(E)-butenyl 4-diphosphate + H+ + NADH => Dimethylallyl diphosphate + H2O + NAD+  (cytosol)
   Genes: ACIN5047_RS18600

8. 4-hydroxy-3-methylbut-2-enyl diphosphate reductase (NADP), reversible (DMPPS2r), EC 1.17.1.2
   1-hydroxy-2-methyl-2-(E)-butenyl 4-diphosphate + H+ + NADPH <=> Dimethylallyl diphosphate + H2O + NADP+  (cytosol)
   Genes: ACIN5047_RS18600

9. 1-hydroxy-2-methyl-2-(E)-butenyl 4-diphosphate reductase (ipdp) (IPDPS), EC 1.17.1.2
   1-hydroxy-2-methyl-2-(E)-butenyl 4-diphosphate + H+ + NADH => H2O + Isopentenyl diphosphate + NAD+  (cytosol)
   Genes: ACIN5047_RS18600

10. all-trans-Heptaprenyltransferase (HETT), EC 2.5.1.90
   all-trans-Heptaprenyl diphosphate + Isopentenyl diphosphate => all-trans-Octaprenyl diphosphate + Diphosphate  (cytosol)

11. trans-hexaprenyltranstransferase (HEXTT), EC 2.5.1.30
   all-trans-Hexaprenyl diphosphate + Isopentenyl diphosphate => all-trans-Heptaprenyl diphosphate + Diphosphate  (cytosol)

12. Hexaprenyl-pyrophosphate-synthase (IPFPHS), EC 2.5.1.83
   Farnesyl diphosphate + 3 Isopentenyl diphosphate => all-trans-Hexaprenyl diphosphate + 3 Diphosphate  (cytosol)

13. isopentenyl-diphosphateNAD(P)+ oxidoreductase (IPDPS2), EC 1.17.1.2
   1-hydroxy-2-methyl-2-(E)-butenyl 4-diphosphate + H+ + NADPH => H2O + Isopentenyl diphosphate + NADP+  (cytosol)
   Genes: ACIN5047_RS18600

14. solanesyl-diphosphate:4-hydroxybenzoate nonaprenyltransferase (SDPNPT)
   4-hydroxybenzoate + all-trans-Nonaprenyl diphosphate; solanesyl diphosphate <=> Nonaprenyl-4-hydroxybenzoate + Diphosphate  (cytosol)
   Genes: ACIN5047_RS16030